Propanoate metabolism in Lactiplantibacillus fabifermentans DSM 21115
Subsystem of Lactobacillus fabifermentans DSM 21115 (Tjmoutinho/Lactobacillus), a genome-scale metabolic model of Lactiplantibacillus fabifermentans DSM 21115. It holds 7 reactions and 11 genes.
The model file names no subsystems; reactions are grouped by the subsystem or pathway that their identifiers have in BiGG, VMH, KEGG or MetaCyc, so a group may be only a fragment of its pathway.

1. (S)-2-Methyl-3-oxopropanoyl-CoA:pyruvate carboxyltransferase, EC 2.1.3.1
   Pyruvate + D-methylmalonyl-CoA ⇌ Oxaloacetate + Propionyl-CoA  (cytosol)
   Genes: 1578_._21_._peg_._1249 or 1578_._21_._peg_._20

2. Malonyl-CoA:pyruvate carboxytransferase, EC 2.1.3.1
   Pyruvate + Malonyl-CoA ⇌ Acetyl-CoA + Oxaloacetate  (cytosol)
   Genes: 1578_._21_._peg_._1249 or 1578_._21_._peg_._20

3. propanoyl-CoA:formate C-propanoyltransferase, EC 2.3.1.-, 2.3.1.54
   CoA + 2-Oxobutyrate ⇌ Formate + Propionyl-CoA  (cytosol)
   Genes: 1578_._21_._peg_._1529

4. propanoyl-CoA:phosphate propanoyltransferase, EC 2.3.1.-, 2.3.1.222, 2.3.1.8
   Phosphate + Propionyl-CoA ⇌ CoA + Propionyl phosphate  (cytosol)
   Genes: 1578_._21_._peg_._480

5. ATP:propanoate phosphotransferase, EC 2.7.2.1, 2.7.2.15
   ATP + Propionate ⇌ ADP + Propionyl phosphate  (cytosol)
   Genes: 1578_._21_._peg_._788 or 1578_._21_._peg_._86

6. 3-oxopropanoate:NADP+ oxidoreductase (CoA-malonylating), EC 1.2.1.-, 1.2.1.18, 1.2.1.75
   NADP + CoA + 3-Oxopropanoate ⇌ NADPH + H+ + Malonyl-CoA  (cytosol)
   Genes: 1578_._21_._peg_._2607

7. 2-Hydroxybutyrate:NAD+ oxidoreductase, EC 1.1.1.27
   NAD + 2-Hydroxybutyrate ⇌ NADH + H+ + 2-Oxobutyrate  (cytosol)
   Genes: 1578_._21_._peg_._1727 or 1578_._21_._peg_._173 or 1578_._21_._peg_._2154 or 1578_._21_._peg_._2275

Genes: 1578_._21_._peg_._1249, 1578_._21_._peg_._20, 1578_._21_._peg_._1529, 1578_._21_._peg_._2607, 1578_._21_._peg_._480, 1578_._21_._peg_._788, 1578_._21_._peg_._86, 1578_._21_._peg_._1727, 1578_._21_._peg_._173, 1578_._21_._peg_._2154, 1578_._21_._peg_._2275